Cardiolipin Biosynthesis CL(i-12:0/18:0/i-20:0/25:0) (SMP0320362)

Organism: Mus musculus
Category: Metabolite Pathway / Metabolic

Description
Cardiolipin (CL) is an important component of the inner mitochondrial membrane where it constitutes about 20% of the total lipid composition. It is essential for the optimal function of numerous enzymes that are involved in mitochondrial energy metabolism (Wikipedia). Cardiolipin biosynthesis occurs mainly in the mitochondria, but there also exists an alternative synthesis route for CDP-diacylglycerol that takes place in the endoplasmic reticulum. This second route may supplement this pathway. All membrane-localized enzymes are coloured dark green in the image. First, dihydroxyacetone phosphate (or glycerone phosphate) from glycolysis is used by the cytosolic enzyme glycerol-3-phosphate dehydrogenase [NAD(+)] to synthesize sn-glycerol 3-phosphate. Second, the mitochondrial outer membrane enzyme glycerol-3-phosphate acyltransferase esterifies an acyl-group to the sn-1 position of sn-glycerol 3-phosphate to form 1-acyl-sn-glycerol 3-phosphate (lysophosphatidic acid or LPA). Third, the enzyme 1-acyl-sn-glycerol-3-phosphate acyltransferase converts LPA into phosphatidic acid (PA or 1,2-diacyl-sn-glycerol 3-phosphate) by esterifying an acyl-group to the sn-2 position of the glycerol backbone. PA is then transferred to the inner mitochondrial membrane to continue cardiolipin synthesis. Fourth, magnesium-dependent phosphatidate cytidylyltransferase catalyzes the conversion of PA into CDP-diacylglycerol. Fifth, CDP-diacylglycerol--glycerol-3-phosphate 3-phosphatidyltransferase synthesizes phosphatidylglycerophosphate (PGP). Sixth, phosphatidylglycerophosphatase and protein-tyrosine phosphatase dephosphorylates PGP to form phosphatidylglycerol (PG). Last, cardiolipin synthase catalyzes the synthesis of cardiolipin by transferring a phosphatidyl group from a second CDP-diacylglycerol to PG. It requires a divalent metal cation cofactor.

References
PMID 3027100, PMID 3755721, PMID 3015943, PMID 1721057, PMID 16682971, PMID 16141072